One subsystem of 155615.5 (emmamglass/PATHGENN), a genome-scale metabolic model of Fusobacterium nucleatum: 6 reactions and 14 genes.
The model file names no subsystems; reactions are grouped by the subsystem or pathway that their identifiers have in BiGG, VMH, KEGG or MetaCyc, so a group may be only a fragment of its pathway.
Gene identifiers with a prefix, such as pmob:HG718_01310, appear to be sequence matches in KEGG and can belong to other species.

1. ATP:selenate adenylyltransferase, EC 2.7.7.4
   Selenate + ATP ⇌ PPi + Adenylylselenate  (cytosol)
   Genes: pmob:HG718_01310 or ate:Athe_1194 or asol:BEN76_08350 or azm:DM194_02820 or nmv:NITMOv2_0338

2. Selenocystathionine L-homocysteine-lyase (deaminating), EC 4.4.1.8
   Selenocystathionine + H2O ⇌ Selenohomocysteine + NH3 + Pyruvate  (cytosol)
   Genes: fnc:HMPREF0946_00231 or fnt:HMPREF0405_00584

3. 5-methyltetrahydropteroyltri-L-glutamate:L-selenohomocysteine Se-methyltransferase, EC 2.1.1.13, 2.1.1.14
   5-Methyltetrahydropteroyltri-L-glutamate + Selenohomocysteine ⇌ Tetrahydropteroyltri-L-glutamate + Selenomethionine  (cytosol)
   Genes: daa:AKL17_2636 or fnc:HMPREF0946_01525

4. Selenomethionine methanethiol-lyase (deaminating), EC 4.4.1.1, 4.4.1.11
   Selenomethionine + H2O ⇌ Methaneselenol + NH3 + 2-Oxobutyrate  (cytosol)
   Genes: fnc:HMPREF0946_01423 or cbi:CLJ_B0032

5. methaneselenol:NADP+ oxidoreductase, EC 1.8.1.9
   Methylselenic acid + 2 NADPH + 3 H+ ⇌ Methaneselenol + 2 H2O + 2 NADP  (cytosol)
   Genes: fnc:HMPREF0946_01371 or fnt:HMPREF0405_00629 or mauu:NCTC10437_03774

6. Hydrogen selenide:NADP+ oxidoreductase, EC 1.8.1.-, 1.8.1.9
   Selenite + 3 NADPH + 4 H+ ⇌ 3 H2O + 3 NADP + Selenide  (cytosol)
   Genes: fnc:HMPREF0946_01371 or fnt:HMPREF0405_00629 or mauu:NCTC10437_03774

Subsystem: Selenocompound metabolism